One subsystem of SRR9275282.asm1 (Gibbons-Lab/2021_microbiome_course_data), a genome-scale metabolic model of an organism or community that the file does not name: 15 reactions and 15 genes.
The model file names no subsystems; reactions are grouped by the subsystem or pathway that their identifiers have in BiGG, VMH, KEGG or MetaCyc, so a group may be only a fragment of its pathway.

reaction | equation | compartment | EC | gene rule | PMID
FRD | FADH2 + Fumarate => FAD + Succinate | cytosol | 1.3.5.1 | k141_107_229 | -
Succinyl-CoA synthetase (ADP-forming) | ATP + CoA + Succinate <=> ADP + Phosphate + Succinyl-CoA | cytosol | 6.2.1.5 | k141_107_276 | -
Fumarate reductase | Fumarate + Menaquinol 8 => Menaquinone 8 + Succinate | cytosol | - | k141_107_229 | -
Fumarate reductase | 2-Demethylmenaquinol 8 + Fumarate => 2-Demethylmenaquinone 8 + Succinate | cytosol | 1.3.99.1 | k141_107_229 | -
Fumarase | Fumarate + H2O <=> L-Malate | cytosol | 4.2.1.2 | k141_148_10 or k141_244_36 | -
Malate dehydrogenase | L-Malate + NAD+ <=> H+ + NADH + Oxaloacetate | cytosol | 1.1.1.299, 1.1.1.37 | k141_227_9 | -
Citrate synthase | Acetyl-CoA + H2O + Oxaloacetate => Citrate + CoA + H+ | cytosol | 2.3.3.1, 2.3.3.16, 2.3.3.3 | k141_148_110 | -
Aconitate hydratase | Citrate <=> Isocitrate | cytosol | 4.2.1.3 | k141_148_108 or (k141_226_4 and k141_226_5) | -
Aconitase (half-reaction B, Isocitrate hydro-lyase) | Cis-Aconitate + H2O <=> Isocitrate | cytosol | 4.2.1.3 | k141_148_108 | -
Isocitrate dehydrogenase (NADP) | Isocitrate + NADP+ <=> 2-Oxoglutarate + CO2 + NADPH | cytosol | 1.1.1.42 | k141_148_109 | -
2-Oxogluterate dehydrogenase | 2-Oxoglutarate + CoA + NAD+ => CO2 + NADH + Succinyl-CoA | cytosol | 1.2.1.52, 1.2.4.2, 1.8.1.4, 2.3.1.61 | k141_107_224 | -
MNXR84838 | 2-Oxoglutarate + CoA + 2 Oxidized ferredoxin => CO2 + 2 Reduced ferredoxin + H+ + Succinyl-CoA | cytosol | - | k141_107_97 and k141_107_98 | -
2 oxoglutarate decarboxylase | 2-Oxoglutarate + H+ => CO2 + Succinic semialdehyde | cytosol | 4.1.1.71 | k141_153_100 | -
Aconitase (half-reaction A, Citrate hydro-lyase) | Citrate <=> Cis-Aconitate + H2O | cytosol | 4.2.1.3 | k141_148_108 | -
Succinate dehydrogenase | FADH2 + Fumarate => FAD + Succinate | cytosol | 1.3.5.1 | k141_107_229 or k141_76_57 | -

Genes: k141_148_108, k141_226_4, k141_226_5, k141_107_224, k141_148_110, k141_107_229, k141_148_10, k141_244_36, k141_148_109, k141_107_97, k141_107_98, k141_227_9, k141_153_100, k141_76_57, k141_107_276

Subsystem: Citric Acid Cycle